One subsystem of KBase model GCF_000960975.1, a genome-scale metabolic model of Martelella endophytica: 105 reactions and 25 genes.
The model file names no subsystems; reactions are grouped by the subsystem or pathway that their identifiers have in BiGG, VMH, KEGG or MetaCyc, so a group may be only a fragment of its pathway.

reaction | equation | compartment | EC | gene rule | PMID
Lysophospholipase L1 (2-acylglycerophosphoethanolamine, n-C16:1) (periplasm) | H2O + 1-Acyl-sn-glycero-3-phosphoethanolamine hexadec-9-enoyl ⇌ H+ + Glycerophosphoethanolamine + hexadecenoate | cytosol | 3.1.1.5 | TM49_RS01435 | -
Lysophospholipase L2 (2-acylglycerophosphoethanolamine, n-C12:0) | H2O + 2-Acyl-sn-glycero-3-phosphoethanolamine dodecanoyl ⇌ H+ + Glycerophosphoethanolamine + ddca | cytosol | 3.1.1.5 | TM49_RS01435 | -
Lysophospholipase L1 (2-acylglycerophosphoethanolamine, n-C18:1) (periplasm) | H2O + L-2-Lysophosphatidylethanolamine ⇌ H+ + Glycerophosphoethanolamine + octadecenoate | cytosol | 3.1.1.5 | TM49_RS01435 | -
Lysophospholipase L2 (2-acylglycerophosphoethanolamine, n-C16:0) | H2O + 2-Acyl-sn-glycero-3-phosphoethanolamine (n-C16:0) ⇌ H+ + Palmitate + Glycerophosphoethanolamine | cytosol | 3.1.1.5 | TM49_RS01435 | -
Lysophospholipase L1 (2-acylglycerophosphotidate, n-C16:0) (periplasm) | H2O + 1-hexadecanoyl-sn-glycerol 3-phosphate ⇌ 2 H+ + Glycerol-3-phosphate + Palmitate | cytosol | 3.1.1.5 | TM49_RS01435 | -
Lysophospholipase L2 (2-acylglycerophosphotidate, n-C12:0) | H2O + 2-dodecanoyl-sn-glycerol 3-phosphate ⇌ 2 H+ + Glycerol-3-phosphate + ddca | cytosol | 3.1.1.5 | TM49_RS01435 | -
Lysophospholipase L1 (2-acylglycerophosphotidate, n-C12:0) (periplasm) | H2O + 1-dodecanoyl-sn-glycerol 3-phosphate ⇌ H+ + Glycerol-3-phosphate + ddca | cytosol | 3.1.1.5 | TM49_RS01435 | -
Lysophospholipase L2 (2-acylglycerophosphotidate, n-C18:1) | H2O + 2-octadec-11-enoyl-sn-glycerol 3-phosphate ⇌ 2 H+ + Glycerol-3-phosphate + octadecenoate | cytosol | 3.1.1.5 | TM49_RS01435 | -
Lysophospholipase L1 (2-acylglycerophosphotidate, n-C18:1) (periplasm) | H2O + 1-octadec-11-enoyl-sn-glycerol 3-phosphate ⇌ 2 H+ + Glycerol-3-phosphate + octadecenoate | cytosol | 3.1.1.5 | TM49_RS01435 | -
sn-Glycerol-3-phosphate:NADP+ 2-oxidoreductase | NADP + Glycerol-3-phosphate ⇌ NADPH + H+ + Glycerone-phosphate | cytosol | 1.1.1.94 | TM49_RS21665 | -
sn-Glycerol-3-phosphate:NAD+ 2-oxidoreductase | NAD + Glycerol-3-phosphate ⇌ NADH + H+ + Glycerone-phosphate | cytosol | 1.1.1.8, 1.1.1.94 | TM49_RS21665 | -
sn-Glycerol-3-phosphate:(acceptor) 2-oxidoreductase | FAD + H+ + Glycerol-3-phosphate ⇌ Glycerone-phosphate + FADH2 | cytosol | 1.1.5.3, 1.1.99.5 | TM49_RS02225 | -
glycerol-3-phosphate acyltransferase (C18:0) | H+ + Glycerol-3-phosphate + Octadecanoyl-ACP → ACP + 1-octadecanoyl-sn-glycerol 3-phosphate | cytosol | 2.3.1.15 | TM49_RS21530 and TM49_RS21435 | -
Lysophospholipase L1 (2-acylglycerophosphotidate, n-C18:0) (periplasm) | H2O + 1-octadecanoyl-sn-glycerol 3-phosphate ⇌ H+ + Glycerol-3-phosphate + ocdca | cytosol | 3.1.1.5 | TM49_RS01435 | -
Phosphatidylglycerol synthase (n-C16:0) | Glycerol-3-phosphate + CDP-1,2-dihexadecanoylglycerol ⇌ CMP + Phosphatidylglycerophosphate dihexadecanoyl | cytosol | 2.7.8.5 | TM49_RS09855 and TM49_RS15325 | -
phosphatidylglycerol phosphate phosphatase (n-C16:0) | H2O + Phosphatidylglycerophosphate dihexadecanoyl → Phosphate + H+ + Phosphatidylglycerol dihexadecanoyl | cytosol | 3.1.3.27 | TM49_RS21025 and TM49_RS21020 | -
Phosphatidylglycerol synthase (n-C18:1) | Glycerol-3-phosphate + CDP-1,2-dioctadec-11-enoylglycerol ⇌ CMP + Phosphatidylglycerophosphate dioctadec-11-enoyl | cytosol | 2.7.8.5 | TM49_RS09855 and TM49_RS15325 | -
phosphatidylglycerol phosphate phosphatase (n-C18:1) | H2O + Phosphatidylglycerophosphate dioctadec-11-enoyl → Phosphate + H+ + Phosphatidylglycerol dioctadec-11-enoyl | cytosol | 3.1.3.27 | TM49_RS21025 and TM49_RS21020 | -
Lysophospholipase L2 (2-acylglycerophosphotidate, n-C18:0) | H2O + 2-octadecanoyl-sn-glycerol 3-phosphate ⇌ 2 H+ + Glycerol-3-phosphate + ocdca | cytosol | 3.1.1.5 | TM49_RS01435 | -
Lysophospholipase L2 (2-acylglycerophosphotidate, n-C16:1) | H2O + 2-hexadec-9-enoyl-sn-glycerol 3-phosphate ⇌ 2 H+ + Glycerol-3-phosphate + hexadecenoate | cytosol | 3.1.1.5 | TM49_RS01435 | -
glycerol-3-phosphate acyltransferase (C12:0) | Glycerol-3-phosphate + Dodecanoyl-ACP → ACP + 1-dodecanoyl-sn-glycerol 3-phosphate | cytosol | 2.3.1.15 | TM49_RS21530 and TM49_RS21435 | -
1-tetradecanoyl-sn-glycerol 3-phosphate O-acyltransferase (n-C12:0) | H+ + Dodecanoyl-ACP + 1-dodecanoyl-sn-glycerol 3-phosphate → ACP + 1,2-didodecanoyl-sn-glycerol 3-phosphate | cytosol | 2.3.1.51 | TM49_RS19510 and TM49_RS20375 | -
CDP-diacylglycerol synthetase (n-C12:0) | CTP + 1,2-didodecanoyl-sn-glycerol 3-phosphate ⇌ PPi + H+ + CDP-1,2-didodecanoylglycerol | cytosol | 2.7.7.41 | TM49_RS14930 | -
Phosphatidylserine syntase (n-C12:0) | L-Serine + CDP-1,2-didodecanoylglycerol → CMP + 2 H+ + phosphatidylserine didodecanoyl | cytosol | 2.7.8.8 | TM49_RS14485 | -
Phosphatidylserine decarboxylase (n-C12:0) | 2 H+ + phosphatidylserine didodecanoyl ⇌ CO2 + phosphatidylethanolamine didodecanoyl | cytosol | 4.1.1.65 | TM49_RS14490 | -
Phosphatidylglycerol synthase (n-C12:0) | Glycerol-3-phosphate + CDP-1,2-didodecanoylglycerol ⇌ CMP + Phosphatidylglycerophosphate didodecanoyl | cytosol | 2.7.8.5 | TM49_RS09855 and TM49_RS15325 | -
phosphatidylglycerol phosphate phosphatase (n-C14:0) | H2O + Phosphatidylglycerophosphate didodecanoyl → Phosphate + H+ + Phosphatidylglycerol didodecanoyl | cytosol | 3.1.3.27 | TM49_RS21025 and TM49_RS21020 | -
diacylglycerol kinase (n-C12:0) | ATP + 1,2-Diacyl-sn-glycerol didodecanoyl ⇌ ADP + 1,2-didodecanoyl-sn-glycerol 3-phosphate | cytosol | 2.7.1.107 | TM49_RS13195 | -
Phosphatidylglycerol synthase (n-C18:0) | Glycerol-3-phosphate + CDP-1,2-dioctadecanoylglycerol ⇌ CMP + Phosphatidylglycerophosphate dioctadecanoyl | cytosol | 2.7.8.5 | TM49_RS09855 and TM49_RS15325 | -
phosphatidylglycerol phosphate phosphatase (n-C18:0) | H2O + Phosphatidylglycerophosphate dioctadecanoyl → Phosphate + H+ + Phosphatidylglycerol dioctadecanoyl | cytosol | 3.1.3.27 | TM49_RS21025 and TM49_RS21020 | -
Lysophospholipase L2 (2-acylglycerophosphotidate, n-C16:0) | H2O + 2-hexadecanoyl-sn-glycerol 3-phosphate ⇌ 2 H+ + Glycerol-3-phosphate + Palmitate | cytosol | 3.1.1.5 | TM49_RS01435 | -
glycerol-3-phosphate acyltransferase (C14:0) | Glycerol-3-phosphate + Myristoyl-ACP → ACP + 1-tetradecanoyl-sn-glycerol 3-phosphate | cytosol | 2.3.1.15 | TM49_RS21530 and TM49_RS21435 | -
1-tetradecanoyl-sn-glycerol 3-phosphate O-acyltransferase (n-C14:0) | H+ + Myristoyl-ACP + 1-tetradecanoyl-sn-glycerol 3-phosphate → ACP + 1,2-ditetradecanoyl-sn-glycerol 3-phosphate | cytosol | 2.3.1.51 | TM49_RS19510 and TM49_RS20375 | -
CDP-diacylglycerol synthetase (n-C14:0) | CTP + 1,2-ditetradecanoyl-sn-glycerol 3-phosphate ⇌ PPi + H+ + CDP-1,2-ditetradecanoylglycerol | cytosol | 2.7.7.41 | TM49_RS14930 | -
Phosphatidylserine syntase (n-C14:0) | L-Serine + CDP-1,2-ditetradecanoylglycerol → CMP + 2 H+ + phosphatidylserine ditetradecanoyl | cytosol | 2.7.8.8 | TM49_RS14485 | -
Phosphatidylserine decarboxylase (n-C14:0) | 2 H+ + phosphatidylserine ditetradecanoyl ⇌ CO2 + phosphatidylethanolamine ditetradecanoyl | cytosol | 4.1.1.65 | TM49_RS14490 | -
Phosphatidylglycerol synthase (n-C14:0) | Glycerol-3-phosphate + CDP-1,2-ditetradecanoylglycerol ⇌ CMP + Phosphatidylglycerophosphate ditetradecanoyl | cytosol | 2.7.8.5 | TM49_RS09855 and TM49_RS15325 | -
phosphatidylglycerol phosphate phosphatase (n-C14:0) | H2O + Phosphatidylglycerophosphate ditetradecanoyl → Phosphate + H+ + Phosphatidylglycerol ditetradecanoyl | cytosol | 3.1.3.27 | TM49_RS21025 and TM49_RS21020 | -
diacylglycerol kinase (n-C14:0) | ATP + 1,2-Diacyl-sn-glycerol ditetradecanoyl ⇌ ADP + 1,2-ditetradecanoyl-sn-glycerol 3-phosphate | cytosol | 2.7.1.107 | TM49_RS13195 | -
Lysophospholipase L1 (2-acylglycerophosphotidate, n-C14:0) (periplasm) | H2O + 1-tetradecanoyl-sn-glycerol 3-phosphate ⇌ H+ + Glycerol-3-phosphate + Myristic acid | cytosol | 3.1.1.5 | TM49_RS01435 | -
glycerol-3-phosphate acyltransferase (C18:1) | 2 H+ + Glycerol-3-phosphate + Octadecenoyl-ACP → ACP + 1-octadec-11-enoyl-sn-glycerol 3-phosphate | cytosol | 2.3.1.15 | TM49_RS21530 and TM49_RS21435 | -
1-octadec-7-enoyl-sn-glycerol 3-phosphate O-acyltransferase (n-C18:1) | H+ + Octadecenoyl-ACP + 1-octadec-11-enoyl-sn-glycerol 3-phosphate → ACP + 1,2-dioctadec-11-enoyl-sn-glycerol 3-phosphate | cytosol | 2.3.1.51 | TM49_RS20375 and TM49_RS19510 | -
diacylglycerol kinase (n-C18:1) | ATP + 1,2-Diacyl-sn-glycerol dioctadec-11-enoyl ⇌ ADP + 1,2-dioctadec-11-enoyl-sn-glycerol 3-phosphate | cytosol | 2.7.1.107 | TM49_RS13195 | -
CDP-diacylglycerol synthetase (n-C18:1) | CTP + 1,2-dioctadec-11-enoyl-sn-glycerol 3-phosphate ⇌ PPi + H+ + CDP-1,2-dioctadec-11-enoylglycerol | cytosol | 2.7.7.41 | TM49_RS14930 | -
Phosphatidylserine syntase (n-C18:1) | L-Serine + CDP-1,2-dioctadec-11-enoylglycerol → CMP + 2 H+ + phosphatidylserine dioctadec-11-enoyl | cytosol | 2.7.8.8 | TM49_RS14485 | -
Phosphatidylserine decarboxylase (n-C18:1) | 2 H+ + phosphatidylserine dioctadec-11-enoyl ⇌ CO2 + phosphatidylethanolamine dioctadec-11-enoyl | cytosol | 4.1.1.65 | TM49_RS14490 | -
Phosphatidylglycerol synthase (n-C14:1) | Glycerol-3-phosphate + CDP-1,2-ditetradec-7-enoylglycerol ⇌ CMP + Phosphatidylglycerophosphate ditetradec-7-enoyl | cytosol | 2.7.8.5 | TM49_RS09855 and TM49_RS15325 | -
phosphatidylglycerol phosphate phosphatase (n-C14:1) | H2O + Phosphatidylglycerophosphate ditetradec-7-enoyl → Phosphate + H+ + Phosphatidylglycerol ditetradec-7-enoyl | cytosol | 3.1.3.27 | TM49_RS21025 and TM49_RS21020 | -
Lysophospholipase L2 (2-acylglycerophosphotidate, n-C14:0) | H2O + 2-tetradecanoyl-sn-glycerol 3-phosphate ⇌ 2 H+ + Glycerol-3-phosphate + Myristic acid | cytosol | 3.1.1.5 | TM49_RS01435 | -
glycerol-3-phosphate acyltransferase (C14:1) | 2 H+ + Glycerol-3-phosphate + Tetradecenoyl-ACP → ACP + 1-tetradec-7-enoyl-sn-glycerol 3-phosphate | cytosol | 2.3.1.15 | TM49_RS21530 and TM49_RS21435 | -
Lysophospholipase L1 (2-acylglycerophosphotidate, n-C14:1) (periplasm) | H2O + 1-tetradec-7-enoyl-sn-glycerol 3-phosphate → 2 H+ + Glycerol-3-phosphate + tetradecenoate | cytosol | 3.1.1.5 | TM49_RS01435 | -
glycerol-3-phosphate acyltransferase (C16:1) | 2 H+ + Glycerol-3-phosphate + Hexadecenoyl-ACP → ACP + 1-hexadec-9-enoyl-sn-glycerol 3-phosphate | cytosol | 2.3.1.15 | TM49_RS21530 and TM49_RS21435 | -
1-hexadec-7-enoyl-sn-glycerol 3-phosphate O-acyltransferase (n-C16:1) | H+ + Hexadecenoyl-ACP + 1-hexadec-9-enoyl-sn-glycerol 3-phosphate → ACP + 1,2-dihexadec-9-enoyl-sn-glycerol 3-phosphate | cytosol | 2.3.1.51 | TM49_RS19510 and TM49_RS20375 | -
CDP-diacylglycerol synthetase (n-C16:1) | CTP + 1,2-dihexadec-9-enoyl-sn-glycerol 3-phosphate ⇌ PPi + H+ + CDP-1,2-dihexadec-9-enoylglycerol | cytosol | 2.7.7.41 | TM49_RS14930 | -
Phosphatidylserine syntase (n-C16:1) | L-Serine + CDP-1,2-dihexadec-9-enoylglycerol → CMP + 2 H+ + phosphatidylserine dihexadec-9-enoyl | cytosol | 2.7.8.8 | TM49_RS14485 | -
Phosphatidylserine decarboxylase (n-C16:1) | 2 H+ + phosphatidylserine dihexadec-9-enoyl ⇌ CO2 + phosphatidylethanolamine dihexadec-9enoyl | cytosol | 4.1.1.65 | TM49_RS14490 | -
Phosphatidylglycerol synthase (n-C16:1) | Glycerol-3-phosphate + CDP-1,2-dihexadec-9-enoylglycerol ⇌ CMP + Phosphatidylglycerophosphate dihexadec-9-enoyl | cytosol | 2.7.8.5 | TM49_RS09855 and TM49_RS15325 | -
phosphatidylglycerol phosphate phosphatase (n-C16:1) | H2O + Phosphatidylglycerophosphate dihexadec-9-enoyl → Phosphate + H+ + Phosphatidylglycerol dihexadec-9-enoyl | cytosol | 3.1.3.27 | TM49_RS21025 and TM49_RS21020 | -
diacylglycerol kinase (n-C16:1) | ATP + 1,2-Diacyl-sn-glycerol dihexadec-9-enoyl ⇌ ADP + 1,2-dihexadec-9-enoyl-sn-glycerol 3-phosphate | cytosol | 2.7.1.107 | TM49_RS13195 | -
Lysophospholipase L1 (2-acylglycerophosphotidate, n-C16:1) (periplasm) | H2O + 1-hexadec-9-enoyl-sn-glycerol 3-phosphate ⇌ 2 H+ + Glycerol-3-phosphate + hexadecenoate | cytosol | 3.1.1.5 | TM49_RS01435 | -
glycerol-3-phosphate acyltransferase (C16:0) | 2 H+ + Glycerol-3-phosphate + Palmitoyl-ACP → ACP + 1-hexadecanoyl-sn-glycerol 3-phosphate | cytosol | 2.3.1.15 | TM49_RS21530 and TM49_RS21435 | -
1-hexadecanoyl-sn-glycerol 3-phosphate O-acyltransferase (n-C16:0) | H+ + Palmitoyl-ACP + 1-hexadecanoyl-sn-glycerol 3-phosphate → ACP + 1,2-dihexadecanoyl-sn-glycerol 3-phosphate | cytosol | 2.3.1.51 | TM49_RS20375 and TM49_RS19510 | -
diacylglycerol kinase (n-C16:0) | ATP + 1,2-Diacyl-sn-glycerol dihexadecanoyl ⇌ ADP + 1,2-dihexadecanoyl-sn-glycerol 3-phosphate | cytosol | 2.7.1.107 | TM49_RS13195 | -
CDP-diacylglycerol synthetase (n-C16:0) | CTP + 1,2-dihexadecanoyl-sn-glycerol 3-phosphate ⇌ PPi + H+ + CDP-1,2-dihexadecanoylglycerol | cytosol | 2.7.7.41 | TM49_RS14930 | -
Phosphatidylserine syntase (n-C16:0) | L-Serine + CDP-1,2-dihexadecanoylglycerol → CMP + 2 H+ + phosphatidylserine dihexadecanoyl | cytosol | 2.7.8.8 | TM49_RS14485 | -
Phosphatidylserine decarboxylase (n-C16:0) | 2 H+ + phosphatidylserine dihexadecanoyl ⇌ CO2 + phosphatidylethanolamine dihexadecanoyl | cytosol | 4.1.1.65 | TM49_RS14490 | -
Lysophospholipase L1 (2-acylglycerophosphoglycerol, n-C16:1) (periplasm) | H2O + 1-Acyl-sn-glycero-3-phosphoglycerol hexadec-9-enoyl ⇌ H+ + Glycerophosphoglycerol + hexadecenoate | cytosol | 3.1.1.5 | TM49_RS01435 | -
Glycerophosphodiester phosphodiesterase (Glycerophosphoglycerol) | H2O + Glycerophosphoglycerol → H+ + Glycerol-3-phosphate + Glycerol | cytosol | 3.1.4.46 | TM49_RS10705 and TM49_RS14890 and TM49_RS22655 and TM49_RS20240 and TM49_RS08360 and TM49_RS10960 | -
Lysophospholipase L2 (2-acylglycerophosphoglycerol, n-C12:0) | H2O + 2-Acyl-sn-glycero-3-phosphoglycerol dodecanoyl ⇌ H+ + ddca + Glycerophosphoglycerol | cytosol | 3.1.1.5 | TM49_RS01435 | -
Lysophospholipase L1 (2-acylglycerophosphoethanolamine, n-C12:0) (periplasm) | H2O + 1-Acyl-sn-glycero-3-phosphoethanolamine dodecanoyl ⇌ H+ + Glycerophosphoethanolamine + ddca | cytosol | 3.1.1.5 | TM49_RS01435 | -
Lysophospholipase L2 (2-acylglycerophosphoethanolamine, n-C18:1) | H2O + 2-Acyl-sn-glycero-3-phosphoethanolamine octadec-11-enoyl ⇌ H+ + Glycerophosphoethanolamine + octadecenoate | cytosol | 3.1.1.5 | TM49_RS01435 | -
Lysophospholipase L2 (2-acylglycerophosphoethanolamine, n-C14:0) | H2O + 2-Acyl-sn-glycero-3-phosphoethanolamine tetradecanoyl ⇌ H+ + Glycerophosphoethanolamine + Myristic acid | cytosol | 3.1.1.5 | TM49_RS01435 | -
Lysophospholipase L2 (2-acylglycerophosphoethanolamine, n-C18:0) | H2O + 2-Acyl-sn-glycero-3-phosphoethanolamine (n-C18:0) ⇌ H+ + Glycerophosphoethanolamine + ocdca | cytosol | 3.1.1.5 | TM49_RS01435 | -
Lysophospholipase L1 (2-acylglycerophosphoethanolamine, n-C14:0) (periplasm) | H2O + 1-Acyl-sn-glycero-3-phosphoethanolamine tetradecanoyl ⇌ H+ + Glycerophosphoethanolamine + Myristic acid | cytosol | 3.1.1.5 | TM49_RS01435 | -
sn-Glycero-3-phosphoethanolamine glycerophosphohydrolase | H2O + Glycerophosphoethanolamine → H+ + Glycerol-3-phosphate + Aminoethanol | cytosol | 3.1.4.2, 3.1.4.46 | TM49_RS10705 and TM49_RS14890 and TM49_RS22655 and TM49_RS20240 and TM49_RS08360 and TM49_RS10960 | -
ethanolamine ammonia-lyase (acetaldehyde-forming) | Aminoethanol → NH3 + Acetaldehyde | cytosol | 4.3.1.7 | (TM49_RS09720 and TM49_RS08495) or (TM49_RS08500 and TM49_RS09725) | -
Lysophospholipase L1 (2-acylglycerophosphoethanolamine, n-C16:0) (periplasm) | H2O + 1-Acyl-sn-glycero-3-phosphoethanolamine hexadecanoyl ⇌ H+ + Palmitate + Glycerophosphoethanolamine | cytosol | 3.1.1.5 | TM49_RS01435 | -
Lysophospholipase L1 (2-acylglycerophosphoglycerol, n-C16:0) (periplasm) | H2O + 1-Acyl-sn-glycero-3-phosphoglycerol hexadecanoyl ⇌ H+ + Palmitate + Glycerophosphoglycerol | cytosol | 3.1.1.5 | TM49_RS01435 | -
Lysophospholipase L2 (2-acylglycerophosphoglycerol, n-C16:0) | H2O + 2-Acyl-sn-glycero-3-phosphoglycerol hexadecanoyl ⇌ H+ + Palmitate + Glycerophosphoglycerol | cytosol | 3.1.1.5 | TM49_RS01435 | -
Lysophospholipase L1 (2-acylglycerophosphoglycerol, n-C18:0) (periplasm) | H2O + 1-Acyl-sn-glycero-3-phosphoglycerol octadecanoyl ⇌ H+ + ocdca + Glycerophosphoglycerol | cytosol | 3.1.1.5 | TM49_RS01435 | -
Lysophospholipase L2 (2-acylglycerophosphoglycerol, n-C18:0) | H2O + 2-Acyl-sn-glycero-3-phosphoglycerol octadecanoyl ⇌ H+ + ocdca + Glycerophosphoglycerol | cytosol | 3.1.1.5 | TM49_RS01435 | -
Lysophospholipase L1 (2-acylglycerophosphoglycerol, n-C14:1) (periplasm) | H2O + 1-Acyl-sn-glycero-3-phosphoglycerol tetradec-7-enoyl ⇌ H+ + Glycerophosphoglycerol + tetradecenoate | cytosol | 3.1.1.5 | TM49_RS01435 | -
Lysophospholipase L2 (2-acylglycerophosphoglycerol, n-C14:0) | H2O + 2-Acyl-sn-glycero-3-phosphoglycerol tetradecanoyl ⇌ H+ + Glycerophosphoglycerol + Myristic acid | cytosol | 3.1.1.5 | TM49_RS01435 | -
Lysophospholipase L2 (2-acylglycerophosphoglycerol, n-C18:1) | H2O + 2-Acyl-sn-glycero-3-phosphoglycerol octadec-11-enoyl ⇌ H+ + Glycerophosphoglycerol + octadecenoate | cytosol | 3.1.1.5 | TM49_RS01435 | -
Lysophospholipase L1 (2-acylglycerophosphoglycerol, n-C12:0) (periplasm) | H2O + 1-Acyl-sn-glycero-3-phosphoglycerol dodecanoyl ⇌ H+ + ddca + Glycerophosphoglycerol | cytosol | 3.1.1.5 | TM49_RS01435 | -
Lysophospholipase L1 (2-acylglycerophosphoglycerol, n-C14:0) (periplasm) | H2O + 1-Acyl-sn-glycero-3-phosphoglycerol tetradecanoyl ⇌ H+ + Glycerophosphoglycerol + Myristic acid | cytosol | 3.1.1.5 | TM49_RS01435 | -
Lysophospholipase L1 (2-acylglycerophosphoglycerol, n-C18:1) (periplasm) | H2O + 1-Acyl-sn-glycero-3-phosphoglycerol octadec-11-enoyl ⇌ H+ + Glycerophosphoglycerol + octadecenoate | cytosol | 3.1.1.5 | TM49_RS01435 | -
Lysophospholipase L2 (2-acylglycerophosphoglycerol, n-C16:1) | H2O + 2-Acyl-sn-glycero-3-phosphoglycerol hexadec-9-enoyl ⇌ H+ + Glycerophosphoglycerol + hexadecenoate | cytosol | 3.1.1.5 | TM49_RS01435 | -
Lysophospholipase L2 (2-acylglycerophosphoethanolamine, n-C16:1) | H2O + 2-Acyl-sn-glycero-3-phosphoethanolamine hexadec-9-enoyl ⇌ H+ + Glycerophosphoethanolamine + hexadecenoate | cytosol | 3.1.1.5 | TM49_RS01435 | -
Lysophospholipase L1 (2-acylglycerophosphoethanolamine, n-C14:1) (periplasm) | H2O + 1-Acyl-sn-glycero-3-phosphoethanolamine tetradec-7-enoyl ⇌ H+ + Glycerophosphoethanolamine + tetradecenoate | cytosol | 3.1.1.5 | TM49_RS01435 | -
1-tetradec-7-enoyl-sn-glycerol 3-phosphate O-acyltransferase (n-C14:1) | H+ + Tetradecenoyl-ACP + 1-tetradec-7-enoyl-sn-glycerol 3-phosphate → ACP + 1,2-ditetradec-7-enoyl-sn-glycerol 3-phosphate | cytosol | 2.3.1.51 | TM49_RS19510 and TM49_RS20375 | -
diacylglycerol kinase (n-C14:1) | ATP + 1,2-Diacyl-sn-glycerol ditetradec-7-enoyl ⇌ ADP + 1,2-ditetradec-7-enoyl-sn-glycerol 3-phosphate | cytosol | 2.7.1.107 | TM49_RS13195 | -
CDP-diacylglycerol synthetase (n-C14:1) | CTP + 1,2-ditetradec-7-enoyl-sn-glycerol 3-phosphate ⇌ PPi + H+ + CDP-1,2-ditetradec-7-enoylglycerol | cytosol | 2.7.7.41 | TM49_RS14930 | -
Phosphatidylserine syntase (n-C14:1) | L-Serine + CDP-1,2-ditetradec-7-enoylglycerol → CMP + 2 H+ + phosphatidylserine ditetradec-7-enoyl | cytosol | 2.7.8.8 | TM49_RS14485 | -
Phosphatidylserine decarboxylase (n-C14:1) | 2 H+ + phosphatidylserine ditetradec-7-enoyl ⇌ CO2 + phosphatidylethanolamine ditetradec-7-enoyl | cytosol | 4.1.1.65 | TM49_RS14490 | -
1-octadecanoyl-sn-glycerol 3-phosphate O-acyltransferase (n-C18:0) | 2 H+ + Octadecanoyl-ACP + 1-octadecanoyl-sn-glycerol 3-phosphate → ACP + 1,2-dioctadecanoyl-sn-glycerol 3-phosphate | cytosol | 2.3.1.51 | TM49_RS20375 and TM49_RS19510 | -
CDP-diacylglycerol synthetase (n-C18:0) | CTP + 1,2-dioctadecanoyl-sn-glycerol 3-phosphate ⇌ PPi + H+ + CDP-1,2-dioctadecanoylglycerol | cytosol | 2.7.7.41 | TM49_RS14930 | -
Phosphatidylserine syntase (n-C18:0) | L-Serine + CDP-1,2-dioctadecanoylglycerol → CMP + 2 H+ + phosphatidylserine dioctadecanoyl | cytosol | 2.7.8.8 | TM49_RS14485 | -
Phosphatidylserine decarboxylase (n-C18:0) | 2 H+ + phosphatidylserine dioctadecanoyl ⇌ CO2 + phosphatidylethanolamine dioctadecanoyl | cytosol | 4.1.1.65 | TM49_RS14490 | -
diacylglycerol kinase (n-C18:0) | ATP + 1,2-Diacyl-sn-glycerol dioctadecanoyl ⇌ ADP + 1,2-dioctadecanoyl-sn-glycerol 3-phosphate | cytosol | 2.7.1.107 | TM49_RS13195 | -
sn-Glycero-3-phosphocholine glycerophosphohydrolase | H2O + Glycerophosphocholine → H+ + Glycerol-3-phosphate + Choline | cytosol | 3.1.4.2, 3.1.4.46 | TM49_RS10705 and TM49_RS14890 and TM49_RS22655 and TM49_RS20240 and TM49_RS08360 and TM49_RS10960 | -
Lysophospholipase L2 (2-acylglycerophosphoglycerol, n-C14:1) | H2O + 2-Acyl-sn-glycero-3-phosphoglycerol tetradec-7-enoyl → H+ + Glycerophosphoglycerol + tetradecenoate | cytosol | 3.1.1.5 | TM49_RS01435 | -
Lysophospholipase L2 (2-acylglycerophosphoethanolamine, n-C14:1) | H2O + 2-Acyl-sn-glycero-3-phosphoethanolamine tetradec-7-enoyl → H+ + Glycerophosphoethanolamine + tetradecenoate | cytosol | 3.1.1.5 | TM49_RS01435 | -
Lysophospholipase L1 (2-acylglycerophosphoethanolamine, n-C18:0) (periplasm) | H2O + H+ + L-2-Lysophosphatidylethanolamine → Glycerophosphoethanolamine + ocdca | cytosol | 3.1.1.5 | TM49_RS01435 | -
Lysophospholipase L2 (2-acylglycerophosphotidate, n-C14:1) | H2O + 2-tetradec-7-enoyl-sn-glycerol 3-phosphate → 2 H+ + Glycerol-3-phosphate + tetradecenoate | cytosol | 3.1.1.5 | TM49_RS01435 | -

Genes: TM49_RS01435, TM49_RS19510, TM49_RS20375, TM49_RS09720, TM49_RS08495, TM49_RS08500, TM49_RS09725, TM49_RS13195, TM49_RS14930, TM49_RS14485, TM49_RS10705, TM49_RS14890, TM49_RS22655, TM49_RS20240, TM49_RS08360, TM49_RS10960, TM49_RS14490, TM49_RS21025, TM49_RS21020, TM49_RS21665, TM49_RS21530, TM49_RS21435, TM49_RS09855, TM49_RS15325, TM49_RS02225

Subsystem: Glycerophospholipid metabolism